One subsystem of Path2Models BMID000000141721, a genome-scale metabolic model of Thermoanaerobacter sp. (strain X513): 23 reactions and 63 genes.
The model assigns no subsystems; reactions are grouped by the KEGG pathway of their KEGG reaction, so a group may be only a fragment of its pathway. Arrows are two-way because the pipeline did not curate directions.

- D-fructofuranose 1,6-bisphosphate(4-) <-> D-glyceraldehyde 3-phosphate + glycerone phosphate in the intracellular. D-fructose-1,6-bisphosphate D-glyceraldehyde-3-phosphate-lyase (glycerone-phosphate-forming) (EC 4.1.2.13), encoded by Thet_0123 or Thet_1016 or MetaCyc_GHR1_137_MONOMER. KEGG R01068, R01070.
- H(+) + ADP + glycerone phosphate <-> ATP + glycerone in the intracellular. ATP:glycerone phosphotransferase (EC 2.7.1.29), encoded by Thet_1025 or Thet_1027 or Thet_1890 or Thet_1891 or MetaCyc_GHR1_1067_MONOMER or MetaCyc_GHR1_1944_MONOMER or MetaCyc_GHR1_1065_MONOMER or MetaCyc_GHR1_1945_MONOMER. KEGG R01011.
- H(+) + D-fructofuranose 1,6-bisphosphate(4-) + ADP <-> ATP + beta-D-fructofuranose 6-phosphate(2-) in the intracellular. ATP:D-fructose-6-phosphate 1-phosphotransferase (EC 2.7.1.11), encoded by Thet_1716 or Thet_1945 or MetaCyc_GHR1_1769_MONOMER or MetaCyc_GHR1_1999_MONOMER. KEGG R00756, R04779.
- H2O + D-fructofuranose 1,6-bisphosphate(4-) <-> beta-D-fructofuranose 6-phosphate(2-) + phosphate in the intracellular. D-Fructose-1,6-bisphosphate 1-phosphohydrolase (EC 3.1.3.11), encoded by Thet_1716 or Thet_1945 or MetaCyc_GHR1_1655_MONOMER. KEGG R00762, R04780.
- CoA + acetyl phosphate(2-) <-> acetyl-CoA(4-) + phosphate in the intracellular. acetyl-CoA:phosphate acetyltransferase (EC 2.3.1.8), encoded by Thet_0989 or Thet_1168 or MetaCyc_GHR1_1211_MONOMER. KEGG R00230.
- H(+) + CO(2) + reduced ferredoxin + acetyl-CoA(4-) <-> CoA + oxidized ferredoxin + pyruvate in the intracellular. pyruvate:ferredoxin 2-oxidoreductase (CoA-acetylating) (EC 1.2.7.-, 1.2.7.1), encoded by Thet_0275 or Thet_0899 or Thet_0904 or Thet_0905 or Thet_0907 or Thet_0431 or Thet_2136 or MetaCyc_GHR1_445_MONOMER or MetaCyc_GHR1_1356_MONOMER or MetaCyc_GHR1_2027_MONOMER or MetaCyc_GHR1_2205_MONOMER. KEGG R01196.
- CO(2) + reduced ferredoxin <-> oxidized ferredoxin + H2O + carbon monoxide(1+) in the intracellular. carbon-monoxide,water:ferredoxin oxidoreductase (EC 1.2.7.4), encoded by Thet_0615. KEGG R07157.
- H(+) + acetyl-CoA(4-) + 5,6,7,8-tetrahydromethanopterin(3-) <-> CoA + 5-methyl-5,6,7,8-tetrahydromethanopterin + carbon monoxide(1+) in the intracellular. carbon monoxide dehydrogenase/acetyl-CoA synthase (CODH/ACS) (EC 1.2.7.4, 1.2.99.2, 2.1.1.245, 2.3.1.-, 2.3.1.169), encoded by Thet_0615. KEGG R09096.
- H2O + pyruvate + ATP <-> 2 H(+) + AMP + phosphoenolpyruvate + phosphate in the intracellular. ATP:pyruvate,water phosphotransferase (EC 2.7.9.2), encoded by Thet_1715 or MetaCyc_GHR1_1768_MONOMER. KEGG R00199.
- H2O + phosphoenolpyruvate <-> 2-phospho-D-glycerate in the intracellular. 2-phospho-D-glycerate hydro-lyase (phosphoenolpyruvate-forming) (EC 4.2.1.11), encoded by Thet_1596 or MetaCyc_GHR1_1647_MONOMER. KEGG R00658.
- 3-phospho-D-glycerate <-> 2-phospho-D-glycerate in the intracellular. 2-Phospho-D-glycerate 2,3-phosphomutase (EC 5.4.2.1, 5.4.2.4), encoded by Thet_1300 or Thet_1597 or Thet_2258 or MetaCyc_GHR1_1343_MONOMER or MetaCyc_GHR1_2330_MONOMER or MetaCyc_GHR1_1648_MONOMER. KEGG R01518.
- H(+) + oxaloacetate + phosphate <-> CO(2) + H2O + phosphoenolpyruvate in the intracellular. phosphate:oxaloacetate carboxy-lyase (adding phosphate;phosphoenolpyruvate-forming) (EC 4.1.1.31), encoded by Thet_1622. KEGG R00345.
- formate + NAD(+) <-> NADH(2-) + CO(2) in the intracellular. Formate:NAD+ oxidoreductase (EC 1.2.1.2), no gene assigned. KEGG R00519.
- H(+) + NADH(2-) + 3-phospho-hydroxypyruvate <-> 3-phospho-D-glycerate + NAD(+) in the intracellular. 3-Phospho-D-glycerate:NAD+ 2-oxidoreductase (EC 1.1.1.95), encoded by Thet_0160 or Thet_0164 or Thet_0172 or Thet_1018 or Thet_2355 or MetaCyc_GHR1_174_MONOMER or MetaCyc_GHR1_178_MONOMER or MetaCyc_GHR1_2427_MONOMER. KEGG R01513.
- H(+) + NADH(2-) + oxaloacetate <-> NAD(+) + (S)-malate in the intracellular. (S)-malate:NAD+ oxidoreductase (EC 1.1.1.299, 1.1.1.37, 1.1.1.38), encoded by MetaCyc_GHR1_270_MONOMER. KEGG R00342.
- diphosphate(3-) + AMP + acetyl-CoA(4-) <-> CoA + acetate + ATP in the intracellular. Acetate:CoA ligase (AMP-forming) (EC 6.2.1.1), encoded by MetaCyc_GHR1_1905_MONOMER. KEGG R00235.
- acetyl phosphate(2-) + ADP <-> acetate + ATP in the intracellular. ATP:acetate phosphotransferase (EC 2.7.2.1, 2.7.2.15), encoded by Thet_1000 or Thet_1169 or MetaCyc_GHR1_1212_MONOMER or MetaCyc_GHR1_1040_MONOMER. KEGG R00315.
- (2R)-2-O-phosphonato-3-sulfonatolactate(4-) + H2O <-> (R)-3-sulfolactate + phosphate in the intracellular. (R)-2-phospho-3-sulfolactate phosphohydrolase (EC 3.1.3.71), encoded by Thet_1864 or MetaCyc_GHR1_1917_MONOMER. KEGG R05789.
- H2O + O-phospho-L-serine <-> L-serine + phosphate in the intracellular. O-phospho-L-serine phosphohydrolase (EC 3.1.3.2, 3.1.3.26, 3.1.3.3, 3.1.3.8), no gene assigned. KEGG R00582.
- (6R)-5,10-methylenetetrahydrofolate + H2O + glycine <-> L-serine + (6S)-5,6,7,8-tetrahydrofolate in the intracellular. 5,10-Methylenetetrahydrofolate:glycine hydroxymethyltransferase (EC 2.1.2.1), encoded by Thet_1908 or Thet_0273 or MetaCyc_GHR1_260_MONOMER or MetaCyc_GHR1_1962_MONOMER. KEGG R00945.
- H2O + glycine + 5,10-methylenetetrahydromethanopterin(3-) <-> L-serine + 5,6,7,8-tetrahydromethanopterin(3-) in the intracellular. 5,10-methylenetetrahydromethanopterin:glycine hydroxymethyltransferase (EC 2.1.2.-, 2.1.2.1), encoded by Thet_1908. KEGG R09099.
- L-serine + glyoxylate <-> glycine + 3-hydroxypyruvate in the intracellular. L-Serine:glyoxylate aminotransferase (EC 2.6.1.45), encoded by Thet_1908. KEGG R00588.
- 2-oxoglutarate + O-phospho-L-serine <-> 3-phospho-hydroxypyruvate + L-glutamate in the intracellular. 3-Phosphoserine:2-oxoglutarate aminotransferase (EC 2.6.1.52), encoded by MetaCyc_GHR1_2428_MONOMER. KEGG R04173.

Subsystem: Methane metabolism